Reactions with no subsystem in Lactiplantibacillus plantarum WCFS1 (part 2 of 2)
Subsystem of model_lp7 (SystemsBioinformatics/pub-data), a genome-scale metabolic model of Lactiplantibacillus plantarum WCFS1. It holds 232 reactions and 301 genes.

121. R07237 (S-Adenosyl-L-methionine+UroporphyrinogenIII<=>S-Adenosyl-L-homocysteine+Precorrin1)
   Uroporphyrinogen III + S-Adenosyl-L-methionine <=> Precorrin 1 + S-Adenosyl-L-homocysteine  (C 00001)
   Genes: lp_3346

122. R00600 (S-Adenosyl-L-methionine+tRNAguanine<=>S-Adenosyl-L-homocysteine+tRNAcontainingN7-methylguanine)
   S-Adenosyl-L-methionine + tRNA guanine <=> S-Adenosyl-L-homocysteine + tRNA containing N7-methylguanine  (C 00001)
   Genes: lp_1458

123. R09736 (Demethylmenaquinol+S-Adenosyl-L-methionine<=>Menaquinol+S-Adenosyl-L-homocysteine)
   Demethylmenaquinol + S-Adenosyl-L-methionine <=> Menaquinol + S-Adenosyl-L-homocysteine  (C 00001)
   Genes: lp_3431

124. R10716 (2S-Adenosyl-L-methionine+AdenineinrRNA<=>2S-Adenosyl-L-homocysteine+N6-DimethyladenineinrRNA)
   Adenine in rRNA + 2 S-Adenosyl-L-methionine <=> N6-Dimethyladenine in rRNA + 2 S-Adenosyl-L-homocysteine  (C 00001)
   Genes: lp_0458

125. R03411 (S-Adenosyl-L-methionine+Phospholipidolefinicfattyacid<=>S-Adenosyl-L-homocysteine+Phospholipidcyclopropanefattyacid)
   Phospholipid olefinic fatty acid + S-Adenosyl-L-methionine <=> Phospholipid cyclopropane fatty acid + S-Adenosyl-L-homocysteine  (C 00001)
   Genes: lp_1696

126. R00597 (S-Adenosyl-L-methionine+tRNAguanine<=>S-Adenosyl-L-homocysteine+tRNAcontainingN1-methylguanine)
   S-Adenosyl-L-methionine + tRNA guanine <=> tRNA containing N1-methylguanine + S-Adenosyl-L-homocysteine  (C 00001)
   Genes: lp_1639

127. R02961 (S-Adenosyl-L-methionine+DNAadenine<=>S-Adenosyl-L-homocysteine+DNA6-methylaminopurine)
   S-Adenosyl-L-methionine + DNA adenine <=> S-Adenosyl-L-homocysteine + DNA 6-methylaminopurine  (C 00001)
   Genes: lp_2454 or lp_0939

128. R01195 (2Reducedferredoxin+NADP++H+<=>2Oxidizedferredoxin+NADPH)
   NADP+ + 2 Reduced ferredoxin + H+ <=> NADPH + 2 Oxidized ferredoxin  (C 00001)
   Genes: lp_2585

129. R03060 (3'-Ribonucleotide+H2O<=>Ribonucleoside+Orthophosphate)
   3''-Ribonucleotide + H2O <=> Ribonucleoside + Orthophosphate  (C 00001)
   Genes: lp_2056 or lp_3400

130. R07297 (5'-Ribonucleotide+H2O<=>Ribonucleoside+Orthophosphate)
   5''-Ribonucleotide + H2O <=> Ribonucleoside + Orthophosphate  (C 00001)
   Genes: lp_2056 or lp_2237

131. R06174 (G10556+UDP-N-acetyl-D-glucosamine<=>G10555+UDP)
   UDP-N-acetyl-D-glucosamine + 00457 <=> 00402 + UDP  (C 00001)
   Genes: lp_2196

132. R06173 (G10552+UDP-N-acetyl-D-glucosamine<=>G10553+UDP)
   00462 + UDP-N-acetyl-D-glucosamine <=> 00463 + UDP  (C 00001)
   Genes: lp_2196

133. R03065 (Acetyl-CoA+Chloramphenicol<=>CoA+Chloramphenicol3-acetate)
   Acetyl-CoA + Chloramphenicol <=> CoA + Chloramphenicol 3-acetate  (C 00001)
   Genes: lp_1787

134. R02652 (N-Acyl-D-glucosamine<=>N-Acyl-D-mannosamine)
   N-Acyl-D-glucosamine <=> N-Acyl-D-mannosamine  (C 00001)
   Genes: lp_3566

135. R02650 (ATP+N-Acyl-D-mannosamine<=>ADP+N-Acyl-D-mannosamine6-phosphate)
   N-Acyl-D-mannosamine + ATP <=> ADP + N-Acyl-D-mannosamine 6-phosphate  (C 00001)
   Genes: lp_3567

136. R02770 (N-Acyl-D-mannosamine6-phosphate<=>N-Acyl-D-glucosamine6-phosphate)
   N-Acyl-D-mannosamine 6-phosphate <=> N-Acyl-D-glucosamine 6-phosphate  (C 00001)
   Genes: lp_3571

137. R11225 (Dimethylallylphosphate+ReducedFMN<=>PrenylatedFMNH2+Orthophosphate)
   Dimethylallyl phosphate + Reduced FMN <=> Orthophosphate + Prenylated FMNH2  (C 00001)
   Genes: lp_0271

138. R00804 (Sugarphosphate+H2O<=>Sugar+Orthophosphate)
   Sugar phosphate + H2O <=> Sugar + Orthophosphate  (C 00001)
   Genes: lp_0395 or lp_3537 or lp_2759 or lp_1353 or lp_0824

139. R11565 (7alpha,12alpha-Dihydroxy-3-oxochol-4-en-24-oyl-CoA<=>12alpha-Hydroxy-3-oxochola-4,6-dien-24-oyl-CoA+H2O)
   7alpha,12alpha-Dihydroxy-3-oxochol-4-en-24-oyl-CoA <=> 12alpha-Hydroxy-3-oxochola-4,6-dien-24-oyl-CoA + H2O  (C 00001)
   Genes: lp_3159

140. R02984 (dTDP-glucose<=>dTDP-galactose)
   dTDP-glucose <=> dTDP-galactose  (C 00001)
   Genes: lp_2105 or lp_1200 or lp_2872 or lp_3481 or lp_0709

141. R01654 (ATP+10-Formyltetrahydrofolate+L-Glutamate<=>ADP+Orthophosphate+(6R)-10-Formyltetrahydropteroyldiglutamate)
   10-Formyltetrahydrofolate + ATP + L-Glutamate <=> (6R)-10-Formyltetrahydropteroyldiglutamate + ADP + Orthophosphate  (C 00001)
   Genes: lp_2321 or lp_3296 or lp_3296 or lp_2321

142. R01843 (ATP+Sedoheptulose7-phosphate<=>ADP+Sedoheptulose1,7-bisphosphate)
   Sedoheptulose 7-phosphate + ATP <=> Sedoheptulose 1,7-bisphosphate + ADP  (C 00001)
   Genes: lp_1898

143. R08057 (2GTP<=>3',5'-CyclicdiGMP+2Diphosphate)
   2 GTP <=> 2 Diphosphate + 3'',5''-Cyclic diGMP  (C 00001)
   Genes: lp_2929 or lp_3021 or lp_2524

144. R08991 (3',5'-CyclicdiGMP+H2O<=>5'-Phosphoguanylyl(3'->5')guanosine)
   3'',5''-Cyclic diGMP + H2O <=> 5''-Phosphoguanylyl(3''->5'')guanosine  (C 00001)
   Genes: lp_1487

145. R11566 (7alpha-Hydroxy-3-oxochol-4-en-24-oyl-CoA<=>3-Oxochola-4,6-dien-24-oyl-CoA+H2O)
   7alpha-Hydroxy-3-oxochol-4-en-24-oyl-CoA <=> 3-Oxochola-4,6-dien-24-oyl-CoA + H2O  (C 00001)
   Genes: lp_3159

146. R01698 (Dihydrolipoamide+NAD+<=>Lipoamide+NADH+H+)
   Dihydrolipoamide + NAD+ <=> Lipoamide + H+ + NADH  (C 00001)
   Genes: lp_2151

147. R05747 (Arsenateion+Glutaredoxin<=>Arsenite+Glutaredoxindisulfide)
   Arsenate ion + Glutaredoxin <=> Arsenite + Glutaredoxin disulfide  (C 00001)
   Genes: lp_0836 or lp_0059

148. R09382 (tRNAprecursor+2CTP+ATP<=>tRNAwitha3'CCAend+3Diphosphate)
   tRNA precursor + ATP + 2 CTP <=> 3 Diphosphate + tRNA with a 3'' CCA end  (C 00001)
   Genes: lp_1873

149. R09386 (tRNAwitha3'CCend+ATP<=>tRNAwitha3'CCAend+Diphosphate)
   tRNA with a 3'' CC end + ATP <=> Diphosphate + tRNA with a 3'' CCA end  (C 00001)
   Genes: lp_1873

150. R09381 (Acyl-[acyl-carrierprotein]+1-Acyl-sn-glycerol3-phosphate<=>Acyl-carrierprotein+Phosphatidate)
   Acyl-[acyl-carrier protein] + 1-Acyl-sn-glycerol 3-phosphate <=> Phosphatidate + Acyl-carrier protein  (C 00001)
   Genes: lp_2060

151. R10706 (2'-(5-Triphosphoribosyl)-3'-dephospho-CoA+Apo-[acyl-carrier-protein]<=>Acyl-carrierprotein+Diphosphate)
   2''-(5-Triphosphoribosyl)-3''-dephospho-CoA + Apo-[acyl-carrier-protein] <=> Diphosphate + Acyl-carrier protein  (C 00001)
   Genes: lp_1114

152. R02760 (2,3-Dehydroacyl-CoA+1-Acyl-sn-glycerol3-phosphate<=>CoA+Phosphatidate)
   1-Acyl-sn-glycerol 3-phosphate + 2,3-Dehydroacyl-CoA <=> CoA + Phosphatidate  (C 00001)
   Genes: lp_2060

153. R03771 (L-Lysyl-tRNA+Phosphatidylglycerol<=>tRNA(Lys)+3-O-L-Lysyl-1-O-phosphatidylglycerol)
   Phosphatidylglycerol + L-Lysyl-tRNA <=> 3-O-L-Lysyl-1-O-phosphatidylglycerol + tRNA(Lys)  (C 00001)
   Genes: lp_1277 or lp_0690

154. R04562 (ATP+Biotin+Apo-[acetyl-CoA:carbon-dioxideligase(ADP-forming)]<=>AMP+Diphosphate+[Acetyl-CoA:carbon-dioxideligase(ADP-forming)])
   Biotin + Apo-[acetyl-CoA:carbon-dioxide ligase (ADP-forming)] + ATP <=> AMP + Diphosphate + [Acetyl-CoA:carbon-dioxide ligase (ADP-forming)]  (C 00001)
   Genes: lp_0337

155. R03319 (alpha-D-Hexose1-phosphate<=>alpha-D-Hexose6-phosphate)
   alpha-D-Hexose 1-phosphate <=> alpha-D-Hexose 6-phosphate  (C 00001)
   Genes: lp_0764

156. R03259 (3',5'-Cyclicnucleotide+H2O<=>Nucleoside5'-phosphate)
   3'',5''-Cyclic nucleotide + H2O <=> Nucleoside 5''-phosphate  (C 00001)
   Genes: lp_0552 or lp_2098

157. R00624 (Secondaryalcohol+NAD+<=>Ketone+NADH+H+)
   NAD+ + Secondary alcohol <=> Ketone + H+ + NADH  (C 00001)
   Genes: lp_2346 or lp_1521 or lp_2873 or lp_1665

158. R04176 (NAD++ADP-D-ribosyl-acceptor<=>Nicotinamide+ADP-D-ribosyl-acceptor+H+)
   NAD+ <=> ADP-D-ribosyl-acceptor + Nicotinamide + H+  (C 00001)
   Genes: lp_3408

159. R05823 (2-Keto-D-gluconicacid+NADP+<=>2,5-Didehydro-D-gluconate+NADPH+H+)
   2-Keto-D-gluconic acid + NADP+ <=> 2,5-Didehydro-D-gluconate + NADPH + H+  (C 00001)
   Genes: lp_0221 or lp_3403

160. R08878 (2-Dehydro-L-idonate+NADP+<=>2,5-Didehydro-D-gluconate+NADPH+H+)
   NADP+ + 2-Dehydro-L-idonate <=> 2,5-Didehydro-D-gluconate + NADPH + H+  (C 00001)
   Genes: lp_3403 or lp_0221

161. R04206 (3-Phospho-D-erythronate<=>Phosphoenol-4-deoxy-3-tetrulosonate+H2O)
   3-Phospho-D-erythronate <=> Phosphoenol-4-deoxy-3-tetrulosonate + H2O  (C 00001)
   Genes: lp_1920 or lp_0792

162. R08198 (2-Hydroxyglutarate+NAD+<=>2-Oxoglutarate+NADH+H+)
   2-Hydroxyglutarate + NAD+ <=> 2-Oxoglutarate + H+ + NADH  (C 00001)
   Genes: lp_0203

163. R10342 (2ATP<=>2Diphosphate+Cyclicdi-3',5'-adenylate)
   2 ATP <=> Cyclic di-3'',5''-adenylate + 2 Diphosphate  (C 00001)
   Genes: lp_0818

164. R04486 (Glycodeoxycholate+H2O<=>Deoxycholicacid+Glycine)
   Glycodeoxycholate + H2O <=> Deoxycholic acid + Glycine  (C 00001)
   Genes: lp_3536 or lp_2691 or lp_3362 or lp_2572

165. R04487 (Taurodeoxycholate+H2O<=>Deoxycholicacid+Taurine)
   Taurodeoxycholate + H2O <=> Deoxycholic acid + Taurine  (C 00001)
   Genes: lp_3362 or lp_2691 or lp_2572 or lp_3536

166. R01535 (UDP-alpha-D-galactose+di-trans,poly-cis-Undecaprenylphosphate<=>UMP+alpha-D-Galactosyl-diphosphoundecaprenol)
   UDP-alpha-D-galactose + di-trans,poly-cis-Undecaprenyl phosphate <=> UMP + alpha-D-Galactosyl-diphosphoundecaprenol  (C 00001)
   Genes: lp_1201 or lp_2104 or lp_1233

167. R02364 (2Quinone+NADPH+H+<=>2Semiquinone+NADP+)
   2 Quinone + NADPH + H+ <=> NADP+ + 2 Semiquinone  (C 00001)
   Genes: lp_3145 or lp_1918

168. R06172 (G10551+UDP-N-acetyl-D-glucosamine<=>G10550+UDP)
   00822 + UDP-N-acetyl-D-glucosamine <=> 00823 + UDP  (C 00001)
   Genes: lp_2196

169. R02767 ((3R)-3-Hydroxyacyl-[acyl-carrierprotein]+NADP+<=>3-Oxoacyl-[acyl-carrierprotein]+NADPH+H+)
   NADP+ + (3R)-3-Hydroxyacyl-[acyl-carrier protein] <=> NADPH + 3-Oxoacyl-[acyl-carrier protein] + H+  (C 00001)
   Genes: lp_2568 or lp_0364 or lp_1674 or lp_0159

170. R03632 (ATP+Protamine<=>ADP+O-Phosphoprotamine)
   Protamine + ATP <=> O-Phosphoprotamine + ADP  (C 00001)
   Genes: lp_1619

171. R04273 (Peptidylproline(omega=180)<=>Peptidylproline(omega=0))
   Peptidylproline (omega=180) <=> Peptidylproline (omega=0)  (C 00001)
   Genes: lp_2118 or lp_1452 or lp_3193

172. R06082 (beta-1,4-Poly-N-acetyl-D-glucosamine(n+2)+H2O<=>Chitobiose+beta-1,4-Poly-N-acetyl-D-glucosamine(n))
   H2O <=> beta-1,4-Poly-N-acetyl-D-glucosamine + Chitobiose  (C 00001)
   Genes: lp_3075 or lp_3117 or lp_0869

173. R06081 (beta-1,4-Poly-N-acetyl-D-glucosamine(n+1)+H2O<=>N-Acetyl-D-glucosamine+beta-1,4-Poly-N-acetyl-D-glucosamine(n))
   H2O <=> N-Acetyl-D-glucosamine + beta-1,4-Poly-N-acetyl-D-glucosamine  (C 00001)
   Genes: lp_0869 or lp_3075 or lp_3117

174. R04042 (CDP-glycerol+(Glycerophosphate)n<=>CMP+(Glycerophosphate)n)
   CDP-glycerol <=> (Glycerophosphate)n + CMP  (C 00001)
   Genes: lp_0269 or lp_0268

175. R04041 (UDP-glucose+(Glycerophosphate)n<=>UDP+alpha-D-Glucosylpoly(glycerolphosphate))
   (Glycerophosphate)n + UDP-glucose <=> UDP + alpha-D-Glucosylpoly(glycerol phosphate)  (C 00001)
   Genes: lp_2843 or lp_1312 or lp_2844 or lp_1299 or lp_1310 or lp_1311

176. R02707 (N-Acetyl-D-mannosamine+UDP<=>UDP-N-acetyl-D-mannosamine+H2O)
   N-Acetyl-D-mannosamine + UDP <=> UDP-N-acetyl-D-mannosamine + H2O  (C 00001)
   Genes: lp_1173

177. R05566 (UDP-N-acetyl-D-mannosamine+N-Acetyl-D-glucosaminyldiphosphoundecaprenol<=>UDP+N-Acetyl-beta-D-mannosaminyl-1,4-N-acetyl-D-glucosaminyldiphosphoundecaprenol)
   UDP-N-acetyl-D-mannosamine + N-Acetyl-D-glucosaminyldiphosphoundecaprenol <=> N-Acetyl-beta-D-mannosaminyl-1,4-N-acetyl-D-glucosaminyldiphosphoundecaprenol + UDP  (C 00001)
   Genes: lp_0564

178. R04238 (N-Substitutedaminoacyl-tRNA+H2O<=>N-Substitutedaminoacid+tRNA)
   N-Substituted aminoacyl-tRNA + H2O <=> tRNA + N-Substituted amino acid  (C 00001)
   Genes: lp_0538

179. R04805 (3alpha,7alpha,26-Trihydroxy-5beta-cholestane+NAD+<=>3alpha,7alpha-Dihydroxy-5beta-cholestan-26-al+NADH+H+)
   3alpha,7alpha,26-Trihydroxy-5beta-cholestane + NAD+ <=> 3alpha,7alpha-Dihydroxy-5beta-cholestan-26-al + H+ + NADH  (C 00001)
   Genes: lp_2346 or lp_1665 or lp_1521 or lp_2873

180. R09675 (ATP+Dephospho-CoA<=>2'-(5-Triphosphoribosyl)-3'-dephospho-CoA+Adenine)
   Dephospho-CoA + ATP <=> Adenine + 2''-(5-Triphosphoribosyl)-3''-dephospho-CoA  (C 00001)
   Genes: lp_1093

181. R01487 (Aromaticprimaryalcohol+NAD+<=>Aromaticaldehyde+NADH+H+)
   Aromatic primary alcohol + NAD+ <=> Aromatic aldehyde + H+ + NADH  (C 00001)
   Genes: lp_3054

182. R06129 (UDP-N-acetyl-D-mannosamine+N-Acetyl-D-glucosaminyldiphosphoundecaprenol<=>G00177+UDP)
   UDP-N-acetyl-D-mannosamine + N-Acetyl-D-glucosaminyldiphosphoundecaprenol <=> 00986 + UDP  (C 00001)
   Genes: lp_0564

183. R08247 (beta-D-Ribopyranose<=>beta-D-Ribofuranose)
   beta-D-Ribopyranose <=> beta-D-Ribofuranose  (C 00001)
   Genes: lp_3659

184. R09383 (tRNAprecursor+CTP<=>tRNAwitha3'cytidine+Diphosphate)
   tRNA precursor + CTP <=> Diphosphate + tRNA with a 3'' cytidine  (C 00001)
   Genes: lp_1873

185. R09384 (tRNAwitha3'cytidine+CTP<=>tRNAwitha3'CCend+Diphosphate)
   tRNA with a 3'' cytidine + CTP <=> Diphosphate + tRNA with a 3'' CC end  (C 00001)
   Genes: lp_1873

186. R07641 (2ATP+HCO3-+Ammonia<=>2ADP+Orthophosphate+Carbamoylphosphate)
   Ammonia + HCO3- + 2 ATP <=> Carbamoyl phosphate + 2 ADP + Orthophosphate  (C 00001)
   Genes: lp_0527 or lp_0526 or lp_1784 or lp_1783 or lp_2700 or lp_2701

187. R00390 (ATP+Long-chaincarboxylate+CoA<=>AMP+Diphosphate+Acyl-CoA)
   Long-chain carboxylate + CoA + ATP <=> Acyl-CoA + AMP + Diphosphate  (C 00001)
   Genes: lp_0581

188. R07318 (7alpha,12alpha-Dihydroxy-3-oxochol-4-enoate<=>12alpha-Hydroxy-3-oxochola-4,6-dienoate+H2O)
   7alpha,12alpha-Dihydroxy-3-oxochol-4-enoate <=> 12alpha-Hydroxy-3-oxochola-4,6-dienoate + H2O  (C 00001)
   Genes: lp_3159

189. R00379 (Deoxynucleosidetriphosphate+DNA(n)<=>Diphosphate+DNA(n+1))
   Deoxynucleoside triphosphate <=> DNA + Diphosphate  (C 00001)
   Genes: lp_1519 or lp_1543 or lp_3023 or lp_2045 or lp_1508 or lp_0698 or lp_1899 or lp_0002 or lp_0811 or lp_0705 or lp_2128 or lp_2280

190. R00382 (NAD++DNA(n)+5'-Phospho-DNA(m)<=>AMP+NicotinamideD-ribonucleotide+DNA(n+m))
   5''-Phospho-DNA + NAD+ <=> Nicotinamide D-ribonucleotide + DNA + AMP  (C 00001)
   Genes: lp_1145

191. R00053 (Digallate+H2O<=>2Gallate)
   Digallate + H2O <=> 2 Gallate  (C 00001)
   Genes: lp_2956

192. R02996 (Arylsulfate+Phenol<=>Phenol+Arylsulfate)
   <=> Phenol + Aryl sulfate  (C 00001)
   Genes: lp_1381

193. R05635 (Formyl-L-methionylpeptide+H2O<=>Methionylpeptide+Formate)
   Formyl-L-methionyl peptide + H2O <=> Methionyl peptide + Formate  (C 00001)
   Genes: lp_2155 or lp_2935

194. R04268 (N-Formyl-L-methionylaminoacyl-tRNA+H2O<=>Formate+L-Methionylaminoacyl-tRNA)
   H2O + N-Formyl-L-methionylaminoacyl-tRNA <=> Formate + L-Methionylaminoacyl-tRNA  (C 00001)
   Genes: lp_2155 or lp_2935

195. R11921 (Ni(II)-pyridinium-3,5-bisthiocarboxylatemononucleotide<=>Pyridinium-3,5-bisthiocarboxylatemononucleotide+Nickel(2+))
   Ni(II)-pyridinium-3,5-bisthiocarboxylate mononucleotide <=> Pyridinium-3,5-bisthiocarboxylate mononucleotide + Nickel(2+)  (C 00001)
   Genes: lp_0106 or lp_0107

196. R03042 (Polyphosphate(n)+H2O<=>Polyphosphate(n-1)+Orthophosphate)
   H2O <=> Polyphosphate + Orthophosphate  (C 00001)
   Genes: lp_2359 or lp_0446 or lp_2319

197. R10948 (ATP+HCO3-<=>ADP+Carboxyphosphate)
   HCO3- + ATP <=> Carboxyphosphate + ADP  (C 00001)
   Genes: lp_0527 or lp_1784 or lp_1783 or lp_2700 or lp_2701 or lp_0526

198. R10949 (Ammonia+Carboxyphosphate<=>Carbamate+Orthophosphate)
   Carboxyphosphate + Ammonia <=> Carbamate + Orthophosphate  (C 00001)
   Genes: lp_1783 or lp_2701 or lp_2700 or lp_0526 or lp_1784 or lp_0527

199. R09832 (8-Oxo-dGTP+H2O<=>8-Oxo-dGMP+Diphosphate)
   8-Oxo-dGTP + H2O <=> 8-Oxo-dGMP + Diphosphate  (C 00001)
   Genes: lp_0903 or lp_2515 or lp_1433

200. R06251 (Acetyl-CoA+Maltose<=>CoA+Acetyl-maltose)
   Acetyl-CoA + Maltose <=> CoA + Acetyl-maltose  (C 00001)
   Genes: lp_3111 or lp_2878 or lp_3553 or lp_2550 or lp_2861

201. R10819 (alpha-L-Rhamnose<=>beta-L-Rhamnose)
   alpha-L-Rhamnose <=> beta-L-Rhamnose  (C 00001)
   Genes: lp_3594

202. R11621 (4-O-Di[(2R)-1-glycerophospho]-N-acetyl-beta-D-mannosaminyl-(1->4)-N-acetyl-alpha-D-glucosaminyl-diphospho-ditrans,octacis-undecaprenol+nCDP-ribitol<=>4-O-(D-Ribitylphospho)n-di[(2R)-1-glycerophospho]-N-acetyl-beta-D-mannosaminyl-(1->4)-N-acetyl-alpha-D-glucosaminyl-diphospho-ditrans,octacis-undecaprenol+nCMP)
   CDP-ribitol + 4-O-Di[(2R)-1-glycerophospho]-N-acetyl-beta-D-mannosaminyl-(1->4)-N-acetyl-alpha-D-glucosaminyl-diphospho-ditrans,octacis-undecaprenol <=> 4-O-(D-Ribitylphospho)n-di[(2R)-1-glycerophospho]-N-acetyl-beta-D-mannosaminyl-(1->4)-N-acetyl-alpha-D-glucosaminyl-diphospho-ditrans,octacis-undecaprenol + CMP  (C 00001)
   Genes: lp_1819 or lp_1977 or lp_1818

203. R03704 (5,10-Methylenetetrahydrofolate+tRNAcontaininguridineatposition54+FADH2<=>Tetrahydrofolate+tRNAcontainingribothymidineatposition54+FAD)
   FADH2 + tRNA containing uridine at position 54 + 5,10-Methylenetetrahydrofolate <=> FAD + tRNA containing ribothymidine at position 54 + Tetrahydrofolate  (C 00001)
   Genes: lp_1848

204. R04314 (DNAcontaining6-O-methylguanine+[Protein]-L-cysteine<=>ProteinS-methyl-L-cysteine+DNAcontainingguanine)
   [Protein]-L-cysteine + DNA containing 6-O-methylguanine <=> Protein S-methyl-L-cysteine + DNA containing guanine  (C 00001)
   Genes: lp_2848

205. R02628 (Phosphoenolpyruvate+Proteinhistidine<=>Pyruvate+ProteinN(pi)-phospho-L-histidine)
   Phosphoenolpyruvate + Protein histidine <=> Pyruvate + Protein N(pi)-phospho-L-histidine  (C 00001)
   Genes: lp_1274

206. R01699 (Pyruvate+EnzymeN6-(lipoyl)lysine<=>[Dihydrolipoyllysine-residueacetyltransferase]S-acetyldihydrolipoyllysine+CO2)
   Pyruvate + Enzyme N6-(lipoyl)lysine <=> [Dihydrolipoyllysine-residue acetyltransferase] S-acetyldihydrolipoyllysine + CO2  (C 00001)
   Genes: lp_2154 or lp_2153

207. R04672 ((S)-2-Acetolactate+Thiamindiphosphate<=>2-(alpha-Hydroxyethyl)thiaminediphosphate+Pyruvate)
   Thiamin diphosphate + (S)-2-Acetolactate <=> 2-(alpha-Hydroxyethyl)thiamine diphosphate + Pyruvate  (C 00001)
   Genes: lp_1005

208. R03050 (2-Acetolactate+Thiamindiphosphate<=>2-(alpha-Hydroxyethyl)thiaminediphosphate+Pyruvate)
   Thiamin diphosphate + 2-Acetolactate <=> 2-(alpha-Hydroxyethyl)thiamine diphosphate + Pyruvate  (C 00001)
   Genes: lp_1005

209. R04673 (2-Oxobutanoate+2-(alpha-Hydroxyethyl)thiaminediphosphate<=>(S)-2-Aceto-2-hydroxybutanoate+Thiamindiphosphate)
   2-Oxobutanoate + 2-(alpha-Hydroxyethyl)thiamine diphosphate <=> Thiamin diphosphate + (S)-2-Aceto-2-hydroxybutanoate  (C 00001)
   Genes: lp_1005

210. R06863 (Sedoheptulose7-phosphate+Thiamindiphosphate<=>alpha,beta-Dihydroxyethyl-TPP+D-Ribose5-phosphate)
   Thiamin diphosphate + Sedoheptulose 7-phosphate <=> alpha,beta-Dihydroxyethyl-TPP + D-Ribose 5-phosphate  (C 00001)
   Genes: lp_1083 or lp_3538 or lp_0489

211. R06861 (D-Xylulose5-phosphate+Thiamindiphosphate<=>alpha,beta-Dihydroxyethyl-TPP+D-Glyceraldehyde3-phosphate)
   Thiamin diphosphate + D-Xylulose 5-phosphate <=> alpha,beta-Dihydroxyethyl-TPP + D-Glyceraldehyde 3-phosphate  (C 00001)
   Genes: lp_0489 or lp_1083 or lp_3538

212. R04318 (Benzylpenicilloicacid<=>PenicillinG+H2O)
   Benzylpenicilloic acid <=> Penicillin G + H2O  (C 00001)
   Genes: lp_2385 or lp_2341 or lp_0469 or lp_3312 or lp_0041

213. R10223 (tRNAadenine+H2O<=>tRNAhypoxanthine+Ammonia)
   tRNA adenine + H2O <=> tRNA hypoxanthine + Ammonia  (C 00001)
   Genes: lp_0696

214. R01889 (Acetyl-CoA+KanamycinB<=>CoA+N6'-Acetylkanamycin-B)
   Acetyl-CoA + Kanamycin B <=> CoA + N6''-Acetylkanamycin-B  (C 00001)
   Genes: lp_2865

215. R04316 (Acetyl-CoA+Ribosomal-proteinL-alanine<=>CoA+Ribosomal-proteinN-acetyl-L-alanine)
   Acetyl-CoA + Ribosomal-protein L-alanine <=> CoA + Ribosomal-protein N-acetyl-L-alanine  (C 00001)
   Genes: lp_0720 or lp_3448 or lp_1003

216. R01556 (Acetyl-CoA+Maltose<=>CoA+Acetyl-maltose)
   Acetyl-CoA + Maltose <=> CoA + Acetyl-maltose  (C 00001)
   Genes: lp_2550 or lp_2861 or lp_2878 or lp_3553 or lp_3111

217. R03743 (beta-Lactam+H2O<=>Substitutedbeta-aminoacid)
   beta-Lactam + H2O <=> Substituted beta-amino acid  (C 00001)
   Genes: lp_0469 or lp_2385 or lp_2341 or lp_3312 or lp_0041

218. R10463 (L-Threonine+ATP+HCO3-+H+<=>L-Threonylcarbamoyladenylate+Diphosphate+H2O)
   L-Threonine + HCO3- + ATP + H+ <=> Diphosphate + L-Threonylcarbamoyladenylate + H2O  (C 00001)
   Genes: lp_2376

219. R10648 (L-Threonylcarbamoyladenylate+tRNAadenine<=>AMP+N6-L-ThreonylcarbamoyladenineintRNA)
   L-Threonylcarbamoyladenylate + tRNA adenine <=> AMP + N6-L-Threonylcarbamoyladenine in tRNA  (C 00001)
   Genes: lp_0721

220. R02878 (1-Octanol+NAD+<=>1-Octanal+NADH+H+)
   1-Octanol + NAD+ <=> 1-Octanal + H+ + NADH  (C 00001)
   Genes: lp_2873 or lp_1665 or lp_1521 or lp_2346

221. R06203 (D-Xylose+Xylan(n)<=>Xylan(n+1)+H2O)
   D-Xylose <=> Xylan + H2O  (C 00001)
   Genes: lp_0396

222. R00090 (Hydrogenperoxide+NADH+H+<=>NAD++2H2O)
   Hydrogen peroxide + H+ + NADH <=> NAD+ + 2 H2O  (C 00001)
   Genes: lp_2544 or lp_1445

223. R02319 (Nucleosidetriphosphate+H2O<=>NDP+Orthophosphate)
   Nucleoside triphosphate + H2O <=> NDP + Orthophosphate  (C 00001)
   Genes: lp_3382

224. R00331 (ATP+NDP<=>ADP+Nucleosidetriphosphate)
   NDP + ATP <=> Nucleoside triphosphate + ADP  (C 00001)
   Genes: lp_0242

225. R01532 (Nucleosidetriphosphate+H2O<=>Nucleotide+Diphosphate)
   Nucleoside triphosphate + H2O <=> Nucleotide + Diphosphate  (C 00001)
   Genes: lp_2922

226. R00444 (Nucleosidetriphosphate+RNA<=>Diphosphate+RNA)
   Nucleoside triphosphate <=> RNA + Diphosphate  (C 00001)
   Genes: lp_1021 or lp_0787 or lp_1613 or lp_1062

227. R00281 (Acceptor+NADH+H+<=>Reducedacceptor+NAD+)
   Acceptor + H+ + NADH <=> NAD+ + Reduced acceptor  (C 00001)
   Genes: lp_0313

228. R03532 (Reducedacceptor+Hydrogenperoxide<=>Acceptor+2H2O)
   Hydrogen peroxide + Reduced acceptor <=> Acceptor + 2 H2O  (C 00001)
   Genes: lp_0374

229. R02584 (ATP+Proteintyrosine<=>ADP+Proteintyrosinephosphate)
   Protein tyrosine + ATP <=> Protein tyrosine phosphate + ADP  (C 00001)
   Genes: lp_1198 or lp_2107

230. R02585 (Proteintyrosinephosphate+H2O<=>Proteintyrosine+Orthophosphate)
   Protein tyrosine phosphate + H2O <=> Protein tyrosine + Orthophosphate  (C 00001)
   Genes: lp_2106 or lp_1199 or lp_2735 or lp_0069 or lp_3272

231. R00162 (ATP+Protein<=>ADP+Phosphoprotein)
   Protein + ATP <=> Phosphoprotein + ADP  (C 00001)
   Genes: lp_1619

232. R00164 (Phosphoprotein+H2O<=>Protein+Orthophosphate)
   Phosphoprotein + H2O <=> Protein + Orthophosphate  (C 00001)
   Genes: lp_2299 or lp_0557 or lp_1618 or lp_3003